Cysteine Metabolism in Pseudomonas aeruginosa PAO1
Subsystem of iMO1056 (opencobra/cobratoolbox), a genome-scale metabolic model of Pseudomonas aeruginosa PAO1. It holds 7 reactions and 12 genes.

1. sulfate adenylyltransferase, EC 2.7.7.4
   Sulfate + ATP + GTP + H2O => Phosphate + Diphosphate + GDP + Adenosine 5'-phosphosulfate  (cytosol)
   Genes: cysD and cysN

2. adenylyl-sulfate kinase, EC 2.7.1.25
   ATP + Adenosine 5'-phosphosulfate => H+ + 3'-Phosphoadenylyl sulfate + ADP  (cytosol)
   Genes: cysC

3. phosphoadenylyl-sulfate reductase (thioredoxin), EC 1.8.4.8
   3'-Phosphoadenylyl sulfate + Reduced thioredoxin => Sulfite + Adenosine 3',5'-bisphosphate + Oxidized thioredoxin + 2 H+  (cytosol)
   Genes: cysH

4. 3',5'-bisphosphate nucleotidase, EC 3.1.3.7, 3.1.3.97
   Adenosine 3',5'-bisphosphate + H2O => AMP + Phosphate  (cytosol)
   Genes: cysQ

5. sulfite reductase (NADPH2), EC 1.8.1.2
   Hydrogen sulfide + 3 H2O + 3 NADP+ <=> 4 H+ + 3 NADPH + Sulfite  (cytosol)
   Genes: cysI or (PA2906 or PA4130)

6. serine O-acetyltransferase, EC 2.3.1.30
   Acetyl-CoA + L-Serine <=> CoA + O-Acetyl-L-serine  (cytosol)
   Genes: cysE

7. cysteine synthase, EC 2.5.1.47, 2.5.1.65
   O-Acetyl-L-serine + Hydrogen sulfide => Acetate + L-Cysteine  (cytosol)
   Genes: PA2104 or cysK or cysM

Genes: cysC, cysQ, PA2104, cysK, cysM, cysH, cysD, cysN, cysE, cysI, PA2906, PA4130